One subsystem of AGORA2 Bacteroides xylanisolvens CL03T12C04, a genome-scale metabolic model of Bacteroides xylanisolvens CL03T12C04, version 2.01: 3 reactions and 2 genes.

reaction | equation | compartment | EC | gene rule | PMID
2-Hydroxy-3-carboxy-6-oxo-7-methylocta-2,4-dienoate carboxy-lyase | 2-Hydroxy-3-carboxy-6-oxo-7-methylocta-2,4-dienoate + proton <=> 2-Hydroxy-6-oxo-7-methylocta-2,4-dienoate + Carbon dioxide | cytosol | - | WP_008022579.1 | -
2-Hydroxy-6-oxo-7-methylocta-2,4-dienoate acylhydrolase | 2-Hydroxy-6-oxo-7-methylocta-2,4-dienoate + Water <=> proton + Isobutyrate, 2-Methylpropanoate + 2-Oxopent-4-enoate | cytosol | - | HMPREF1074_RS06265 | -
2-hydroxymuconic semi-aldehyde (m-xylene) | Acetate + proton + 2-Oxopent-4-enoate <=> 2-Hydroxy-6-oxo-hept-2,4-dienoate + Water | cytosol | - | HMPREF1074_RS06265 | -

Subsystem: Xylene degradation